Primary bile acid biosynthesis in Lacticaseibacillus rhamnosus
Subsystem of Lactobacillus rhamnosus strain 893_LRHA (Tjmoutinho/Lactobacillus), a genome-scale metabolic model of Lacticaseibacillus rhamnosus. It holds 6 reactions and 2 genes.
The model file names no subsystems; reactions are grouped by the subsystem or pathway that their identifiers have in BiGG, VMH, KEGG or MetaCyc, so a group may be only a fragment of its pathway.

1. chenodeoxycholoyltaurine amidohydrolase (rxn02796_c), EC 3.5.1.24, 3.5.1.74
   H2O + Taurochenodeoxycholate <=> Taurine + Chenodiol  (cytosol)
   Genes: 47715__SBML_DOTqSBML_DOT__peg_._515

2. Taurocholate amidohydrolase (rxn02015_c), EC 3.5.1.24
   H2O + Taurocholate <=> Taurine + Cholate  (cytosol)
   Genes: 47715__SBML_DOTqSBML_DOT__peg_._515

3. Glycocholate amidohydrolase (rxn04068_c), EC 3.5.1.24
   H2O + Glycocholate <=> Glycine + Cholate  (cytosol)
   Genes: 47715__SBML_DOTqSBML_DOT__peg_._515

4. Glycochenodeoxycholate amidohydrolase (rxn02795_c), EC 3.5.1.24
   H2O + Glycochenodeoxycholate <=> Glycine + Chenodiol  (cytosol)
   Genes: 47715__SBML_DOTqSBML_DOT__peg_._515

5. 3alpha,7alpha,12alpha-trihydroxy-5beta-cholanoyl-CoA:propanoyl-CoA C-acyltransferase (rxn02639_c), EC 2.3.1.176
   Propionyl-CoA + Choloyl-CoA <=> CoA + 3alpha,7alpha,12alpha-Trihydroxy-5beta-24-oxocholestanoyl-CoA  (cytosol)
   Genes: 47715__SBML_DOTqSBML_DOT__peg_._1647

6. Propanoyl-CoA:acetyl-CoA C-acyltransferase (rxn14138_c), EC 2.3.1.176
   Propionyl-CoA + Chenodeoxycholoyl-CoA <=> CoA + 3alpha,7alpha-Dihydroxy-5beta-24-oxocholestanoyl-CoA  (cytosol)
   Genes: 47715__SBML_DOTqSBML_DOT__peg_._1647